2-Oxocarboxylic acid metabolism - Tatumella ptyseos
KEGG pathway tpty01210
Organism: Tatumella ptyseos (Prokaryotes > Bacteria > Enterobacteria > Tatumella)
Projected from a reference pathway through KEGG orthologs, so not all of it need apply to this organism.
Class: Pathway map

Valine/isoleucine biosynthesis, pyruvate => valine / 2-oxobutanoate => isoleucine (module M00019, complete in this genome):
1) Pyruvate => (S)-2-Acetolactate. (S)-2-Acetolactate + CO2 <=> 2 Pyruvate (R00226, EC 2.2.1.6). Catalysed by acetolactate synthase I/II/III large subunit: budB_2 (NCTC11468_01663), budB_3 (NCTC11468_01667), ilvI (NCTC11468_03107), ilvG (NCTC11468_03654); acetolactate synthase I/III small subunit: ilvH (NCTC11468_03106); acetolactate synthase II small subunit: ilvM (NCTC11468_03653).
2) (S)-2-Acetolactate <=> 3-Hydroxy-3-methyl-2-oxobutanoic acid (R05071, EC 1.1.1.86). Catalysed by ketol-acid reductoisomerase: ilvC (NCTC11468_03648).
3) 3-Hydroxy-3-methyl-2-oxobutanoic acid => (R)-2,3-Dihydroxy-3-methylbutanoate. (R)-2,3-Dihydroxy-3-methylbutanoate + NADP+ <=> 3-Hydroxy-3-methyl-2-oxobutanoic acid + NADPH + H+ (R04440, EC 1.1.1.86). Catalysed by ketol-acid reductoisomerase: ilvC.
  Alternative to steps 2-3: (S)-2-Acetolactate => (R)-2,3-Dihydroxy-3-methylbutanoate. (R)-2,3-Dihydroxy-3-methylbutanoate + NADP+ <=> (S)-2-Acetolactate + NADPH + H+ (R04439, EC 1.1.1.86). Catalysed by ketol-acid reductoisomerase: ilvC.
4) (R)-2,3-Dihydroxy-3-methylbutanoate => 3-Methyl-2-oxobutanoic acid. (R)-2,3-Dihydroxy-3-methylbutanoate <=> 3-Methyl-2-oxobutanoic acid + H2O (R04441, EC 4.2.1.9). Catalysed by dihydroxy-acid dehydratase: ilvD (NCTC11468_03651).
5) 3-Methyl-2-oxobutanoic acid <=> L-Valine. L-Valine + 2-Oxoglutarate <=> 3-Methyl-2-oxobutanoic acid + L-Glutamate (R01214, EC 2.6.1.42). Catalysed by branched-chain amino acid aminotransferase: ilvE_1 (NCTC11468_03284), ilvE_2 (NCTC11468_03652).
6) New starting compound: 2-Oxobutanoate => (S)-2-Aceto-2-hydroxybutanoate. Pyruvate + 2-Oxobutanoate <=> (S)-2-Aceto-2-hydroxybutanoate + CO2 (R08648, EC 2.2.1.6). Catalysed by acetolactate synthase I/II/III large subunit: budB_2, budB_3, ilvI, ilvG; acetolactate synthase I/III small subunit: ilvH; acetolactate synthase II small subunit: ilvM.
7) (S)-2-Aceto-2-hydroxybutanoate <=> (R)-3-Hydroxy-3-methyl-2-oxopentanoate (R05069, EC 1.1.1.86). Catalysed by ketol-acid reductoisomerase: ilvC.
8) (R)-3-Hydroxy-3-methyl-2-oxopentanoate => (R)-2,3-Dihydroxy-3-methylpentanoate. (R)-2,3-Dihydroxy-3-methylpentanoate + NADP+ <=> (R)-3-Hydroxy-3-methyl-2-oxopentanoate + NADPH + H+ (R05068, EC 1.1.1.86). Catalysed by ketol-acid reductoisomerase: ilvC.
9) (R)-2,3-Dihydroxy-3-methylpentanoate => (S)-3-Methyl-2-oxopentanoic acid. (R)-2,3-Dihydroxy-3-methylpentanoate <=> (S)-3-Methyl-2-oxopentanoic acid + H2O (R05070, EC 4.2.1.9). Catalysed by dihydroxy-acid dehydratase: ilvD.
10) (S)-3-Methyl-2-oxopentanoic acid <=> L-Isoleucine. L-Isoleucine + 2-Oxoglutarate <=> (S)-3-Methyl-2-oxopentanoic acid + L-Glutamate (R02199, EC 2.6.1.42). Catalysed by branched-chain amino acid aminotransferase: ilvE_1, ilvE_2.

Citrate cycle, first carbon oxidation, oxaloacetate => 2-oxoglutarate (module M00010, complete in this genome):
1) Oxaloacetate + Acetyl-CoA => Citrate. Citrate + CoA <=> Acetyl-CoA + H2O + Oxaloacetate (R00351, EC 2.3.3.1). Catalysed by citrate synthase: gltA_2 (NCTC11468_01207).
2) Citrate => Isocitrate. Citrate <=> cis-Aconitate + H2O (R01325, EC 4.2.1.3). Catalysed by aconitate hydratase 2 / 2-methylisocitrate dehydratase: acnB (NCTC11468_03060). Then: Isocitrate <=> cis-Aconitate + H2O (R01900, EC 4.2.1.3). Catalysed by aconitate hydratase 2 / 2-methylisocitrate dehydratase: acnB. Alternatively: Citrate <=> Isocitrate (R01324, EC 4.2.1.3). Catalysed by aconitate hydratase 2 / 2-methylisocitrate dehydratase: acnB.
3) Isocitrate => 2-Oxoglutarate. Isocitrate + NADP+ <=> Oxalosuccinate + NADPH + H+ (R01899, EC 1.1.1.42). Catalysed by isocitrate dehydrogenase: icd_1 (NCTC11468_01543). Then: Oxalosuccinate <=> 2-Oxoglutarate + CO2 (R00268, EC 1.1.1.42). Catalysed by isocitrate dehydrogenase: icd_1. Alternatively: Isocitrate + NADP+ <=> 2-Oxoglutarate + CO2 + NADPH + H+ (R00267, EC 1.1.1.42). Catalysed by isocitrate dehydrogenase: icd_1.

Ornithine biosynthesis, glutamate => ornithine (module M00028, complete in this genome):
1) L-Glutamate => N-Acetyl-L-glutamate. Acetyl-CoA + L-Glutamate <=> CoA + N-Acetyl-L-glutamate (R00259, EC 2.3.1.1). Catalysed by amino-acid N-acetyltransferase: argA (NCTC11468_00860).
2) N-Acetyl-L-glutamate => N-Acetyl-L-glutamate 5-phosphate. ATP + N-Acetyl-L-glutamate <=> ADP + N-Acetyl-L-glutamate 5-phosphate (R02649, EC 2.7.2.8). Catalysed by acetylglutamate kinase: argB (NCTC11468_03673).
3) N-Acetyl-L-glutamate 5-phosphate => N-Acetyl-L-glutamate 5-semialdehyde. N-Acetyl-L-glutamate 5-semialdehyde + Orthophosphate + NADP+ <=> N-Acetyl-L-glutamate 5-phosphate + NADPH + H+ (R03443, EC 1.2.1.38). Catalysed by N-acetyl-gamma-glutamyl-phosphate reductase: argC (NCTC11468_03674).
4) N-Acetyl-L-glutamate 5-semialdehyde => N-Acetylornithine. N-Acetylornithine + 2-Oxoglutarate <=> N-Acetyl-L-glutamate 5-semialdehyde + L-Glutamate (R02283, EC 2.6.1.11). Catalysed by acetylornithine/N-succinyldiaminopimelate aminotransferase: argD_1 (NCTC11468_00096), gabT_3 (NCTC11468_01866).
5) N-Acetylornithine => L-Ornithine. N-Acetylornithine + H2O <=> Acetate + L-Ornithine (R00669, EC 3.5.1.16). Catalysed by acetylornithine deacetylase: argE_1 (NCTC11468_02295), argE_2 (NCTC11468_03675).

Leucine biosynthesis, 2-oxoisovalerate => 2-oxoisocaproate (module M00432, complete in this genome):
1) 3-Methyl-2-oxobutanoic acid + Acetyl-CoA => alpha-Isopropylmalate. alpha-Isopropylmalate + CoA <=> Acetyl-CoA + 3-Methyl-2-oxobutanoic acid + H2O (R01213, EC 2.3.3.13). Catalysed by 2-isopropylmalate synthase: leuA (NCTC11468_03109).
2) alpha-Isopropylmalate => (2R,3S)-3-Isopropylmalate. alpha-Isopropylmalate <=> 2-Isopropylmaleate + H2O (R03968, EC 4.2.1.33). Catalysed by 3-isopropylmalate/(R)-2-methylmalate dehydratase large subunit: leuC1 (NCTC11468_03111); 3-isopropylmalate/(R)-2-methylmalate dehydratase small subunit: leuD1 (NCTC11468_03112). Then: (2R,3S)-3-Isopropylmalate <=> 2-Isopropylmaleate + H2O (R04001, EC 4.2.1.33). Catalysed by 3-isopropylmalate/(R)-2-methylmalate dehydratase large subunit: leuC1; 3-isopropylmalate/(R)-2-methylmalate dehydratase small subunit: leuD1.
3) (2R,3S)-3-Isopropylmalate => 4-Methyl-2-oxopentanoate. (2R,3S)-3-Isopropylmalate + NAD+ <=> (2S)-2-Isopropyl-3-oxosuccinate + NADH + H+ (R04426, EC 1.1.1.85). Catalysed by 3-isopropylmalate dehydrogenase: leuB (NCTC11468_03110). Then: 4-Methyl-2-oxopentanoate + CO2 <=> (2S)-2-Isopropyl-3-oxosuccinate (R01652). Non-enzymatic.

Pyruvate oxidation, pyruvate => acetyl-CoA (module M00307, complete in this genome):
1) Pyruvate + Thiamin diphosphate => 2-(alpha-Hydroxyethyl)thiamine diphosphate. Pyruvate + Thiamin diphosphate <=> 2-(alpha-Hydroxyethyl)thiamine diphosphate + CO2 (R00014, EC 2.2.1.6). Catalysed by acetolactate synthase I/II/III large subunit: budB_2, budB_3, ilvI, ilvG; acetolactate synthase I/III small subunit: ilvH; acetolactate synthase II small subunit: ilvM.
2) 2-(alpha-Hydroxyethyl)thiamine diphosphate + Enzyme N6-(lipoyl)lysine => [Dihydrolipoyllysine-residue acetyltransferase] S-acetyldihydrolipoyllysine + Thiamin diphosphate. Reaction R03270. No gene is listed for this step.
3) [Dihydrolipoyllysine-residue acetyltransferase] S-acetyldihydrolipoyllysine => Acetyl-CoA + Enzyme N6-(dihydrolipoyl)lysine. Acetyl-CoA + Enzyme N6-(dihydrolipoyl)lysine <=> CoA + [Dihydrolipoyllysine-residue acetyltransferase] S-acetyldihydrolipoyllysine (R02569, EC 2.3.1.12). Catalysed by pyruvate dehydrogenase E2 component (dihydrolipoyllysine-residue acetyltransferase): aceF_2 (NCTC11468_03065).
  Alternative to steps 1-3: Pyruvate => Acetyl-CoA. Pyruvate + CoA + NAD+ <=> Acetyl-CoA + CO2 + NADH + H+ (R00209, EC 1.2.1.104). Catalysed by dihydrolipoyl dehydrogenase: lpdA (NCTC11468_03063); pyruvate dehydrogenase E2 component (dihydrolipoyllysine-residue acetyltransferase): aceF_2. Alternatively: 2 Reduced ferredoxin + Acetyl-CoA + CO2 + 2 H+ <=> 2 Oxidized ferredoxin + Pyruvate + CoA (R01196, EC 1.2.7.1). Catalysed by pyruvate-ferredoxin/flavodoxin oxidoreductase: porA (NCTC11468_02467). Alternatively: Pyruvate + CoA + Oxidized flavodoxin <=> Acetyl-CoA + CO2 + Reduced flavodoxin (R10866, EC 1.2.8.1). Catalysed by pyruvate-ferredoxin/flavodoxin oxidoreductase: porA.
4) Enzyme N6-(dihydrolipoyl)lysine => Enzyme N6-(lipoyl)lysine. Enzyme N6-(dihydrolipoyl)lysine + NAD+ <=> Enzyme N6-(lipoyl)lysine + NADH + H+ (R07618, EC 1.8.1.4). Catalysed by dihydrolipoyl dehydrogenase: lpdA.

Ectoine biosynthesis, aspartate => ectoine (module M00033, partly present):
1) L-Aspartate => 4-Phospho-L-aspartate. ATP + L-Aspartate <=> ADP + 4-Phospho-L-aspartate (R00480, EC 2.7.2.4). Catalysed by aspartate kinase: lysC (NCTC11468_03425).
2) 4-Phospho-L-aspartate => L-Aspartate 4-semialdehyde. L-Aspartate 4-semialdehyde + Orthophosphate + NADP+ <=> 4-Phospho-L-aspartate + NADPH + H+ (R02291, EC 1.2.1.11). Catalysed by aspartate-semialdehyde dehydrogenase: asd (NCTC11468_00057).
3) L-Aspartate 4-semialdehyde => L-2,4-Diaminobutanoate. L-Glutamate + L-Aspartate 4-semialdehyde <=> 2-Oxoglutarate + L-2,4-Diaminobutanoate (R06977, EC 2.6.1.76). Catalysed by diaminobutyrate-2-oxoglutarate transaminase: dat (NCTC11468_01909).
4) L-2,4-Diaminobutanoate => N(gamma)-Acetyldiaminobutyrate. Reaction R06978. No gene is listed for this step.
5) N(gamma)-Acetyldiaminobutyrate => Ectoine. Reaction R06979. No gene is listed for this step.

Isoleucine biosynthesis, pyruvate => 2-oxobutanoate (module M00535, partly present):
1) Pyruvate => (R)-2-Methylmalate. Reaction R07399. No gene is listed for this step.
2) (R)-2-Methylmalate => 2-Methylmaleate. (R)-2-Methylmalate <=> 2-Methylmaleate + H2O (R03896, EC 4.2.1.35). Catalysed by 3-isopropylmalate/(R)-2-methylmalate dehydratase large subunit: leuC1; 3-isopropylmalate/(R)-2-methylmalate dehydratase small subunit: leuD1.
3) 2-Methylmaleate => D-erythro-3-Methylmalate. 2-Methylmaleate + H2O <=> D-erythro-3-Methylmalate (R03898, EC 4.2.1.35). Catalysed by 3-isopropylmalate/(R)-2-methylmalate dehydratase large subunit: leuC1; 3-isopropylmalate/(R)-2-methylmalate dehydratase small subunit: leuD1.
4) D-erythro-3-Methylmalate => 2-Oxobutanoate. 2-Oxobutanoate + CO2 + NADH + H+ <=> D-erythro-3-Methylmalate + NAD+ (R00994, EC 1.1.1.85). Catalysed by 3-isopropylmalate dehydrogenase: leuB.

Further reactions:
  2-Oxoglutarate <=> L-Glutamate. L-Alanine + 2-Oxoglutarate <=> Pyruvate + L-Glutamate (R00258, EC 2.6.1.2). Catalysed by alanine-synthesizing transaminase: NCTC11468_02510.
  Links 2-Oxoglutarate + L-Phenylalanine and L-Glutamate + Phenylpyruvate. L-Phenylalanine + 2-Oxoglutarate <=> Phenylpyruvate + L-Glutamate (R00694, EC 2.6.1.1). Catalysed by aspartate aminotransferase: NCTC11468_02246; aspartate aminotransferase: aspC_2 (NCTC11468_01372).
  Links 2-Oxoglutarate + L-Tyrosine and L-Glutamate + 3-(4-Hydroxyphenyl)pyruvate. L-Tyrosine + 2-Oxoglutarate <=> 3-(4-Hydroxyphenyl)pyruvate + L-Glutamate (R00734, EC 2.6.1.1). Catalysed by aspartate aminotransferase: NCTC11468_02246; aspartate aminotransferase: aspC_2.
  2-Oxoglutarate => Succinyl-CoA. 2-Oxoglutarate + CoA + NAD+ <=> Succinyl-CoA + CO2 + NADH + H+ (R08549, EC 1.2.1.105). Catalysed by 2-oxoglutarate dehydrogenase E1 component: sucA (NCTC11468_01213); dihydrolipoyl dehydrogenase: lpdA; 2-oxoglutarate dehydrogenase E2 component (dihydrolipoamide succinyltransferase): sucB (NCTC11468_01214).
  2-Oxoadipate => Glutaryl-CoA. 2-Oxoadipate + CoA + NAD+ <=> Glutaryl-CoA + CO2 + NADH + H+ (R01933, EC 1.2.1.-). Catalysed by dihydrolipoyl dehydrogenase: lpdA; 2-oxoglutarate dehydrogenase E2 component (dihydrolipoamide succinyltransferase): sucB.
  (S)-2-Acetolactate => (R)-Acetoin. (S)-2-Acetolactate <=> (R)-Acetoin + CO2 (R02948, EC 4.1.1.5). Catalysed by acetolactate decarboxylase: aldB (NCTC11468_01664).
  3-Methyl-2-oxobutanoic acid => 2-Methylpropanoyl-CoA. 3-Methyl-2-oxobutanoic acid + CoA + NAD+ <=> 2-Methylpropanoyl-CoA + CO2 + NADH + H+ (R01210, EC 1.2.1.25). Catalysed by dihydrolipoyl dehydrogenase: lpdA.
  2-Oxobutanoate <=> (S)-2-Aminobutanoate. (S)-2-Aminobutanoate + 2-Oxoglutarate <=> 2-Oxobutanoate + L-Glutamate (R10991, EC 2.6.1.42). Catalysed by branched-chain amino acid aminotransferase: ilvE_1, ilvE_2.
  (S)-3-Methyl-2-oxopentanoic acid => (S)-2-Methylbutanoyl-CoA. (S)-3-Methyl-2-oxopentanoic acid + CoA + NAD+ <=> (S)-2-Methylbutanoyl-CoA + CO2 + NADH + H+ (R03171, EC 1.2.1.25). Catalysed by dihydrolipoyl dehydrogenase: lpdA.
  Oxaloacetate <=> L-Aspartate. L-Aspartate + 2-Oxoglutarate <=> Oxaloacetate + L-Glutamate (R00355, EC 2.6.1.1). Catalysed by aspartate aminotransferase: NCTC11468_02246; aspartate aminotransferase: aspC_2.
  alpha-Isopropylmalate => (2R,3S)-3-Isopropylmalate. (2R,3S)-3-Isopropylmalate <=> alpha-Isopropylmalate (R10170, EC 4.2.1.33). Catalysed by 3-isopropylmalate/(R)-2-methylmalate dehydratase large subunit: leuC1; 3-isopropylmalate/(R)-2-methylmalate dehydratase small subunit: leuD1.
  (2R,3S)-3-Isopropylmalate => 4-Methyl-2-oxopentanoate. (2R,3S)-3-Isopropylmalate + NAD+ <=> 4-Methyl-2-oxopentanoate + CO2 + NADH + H+ (R10052, EC 1.1.1.85). Catalysed by 3-isopropylmalate dehydrogenase: leuB.
  4-Methyl-2-oxopentanoate <=> L-Leucine. L-Leucine + 2-Oxoglutarate <=> 4-Methyl-2-oxopentanoate + L-Glutamate (R01090, EC 2.6.1.42). Catalysed by branched-chain amino acid aminotransferase: ilvE_1, ilvE_2.
  4-Methyl-2-oxopentanoate => 3-Methylbutanoyl-CoA. 4-Methyl-2-oxopentanoate + CoA + NAD+ <=> 3-Methylbutanoyl-CoA + CO2 + NADH + H+ (R01651, EC 1.2.1.25). Catalysed by dihydrolipoyl dehydrogenase: lpdA.
  2-(2'-Methylthio)ethylmalic acid <=> 3-(2'-Methylthio)ethylmalic acid (R08620, EC 4.2.1.170). Catalysed by 3-isopropylmalate/(R)-2-methylmalate dehydratase large subunit: leuC1.
  Links 2-Oxo-5-methylthiopentanoic acid and Homomethionine. 2-Oxo-5-methylthiopentanoic acid + L-Amino acid <=> Homomethionine + 2-Oxo acid (R08622, EC 2.6.1.-). Catalysed by branched-chain amino acid aminotransferase: ilvE_1, ilvE_2.
  2-(3'-Methylthio)propylmalic acid <=> 3-(3'-Methylthio)propylmalic acid (R08624, EC 4.2.1.170). Catalysed by 3-isopropylmalate/(R)-2-methylmalate dehydratase large subunit: leuC1.
  Links 2-Oxo-6-methylthiohexanoic acid and Dihomomethionine. 2-Oxo-6-methylthiohexanoic acid + L-Amino acid <=> Dihomomethionine + 2-Oxo acid (R08626, EC 2.6.1.-). Catalysed by branched-chain amino acid aminotransferase: ilvE_1, ilvE_2.
  2-(4'-Methylthio)butylmalic acid <=> 3-(4'-Methylthio)butylmalic acid (R08628, EC 4.2.1.170). Catalysed by 3-isopropylmalate/(R)-2-methylmalate dehydratase large subunit: leuC1.
  2-(5'-Methylthio)pentylmalic acid <=> 3-(5'-Methylthio)pentylmalic acid (R08634, EC 4.2.1.170). Catalysed by 3-isopropylmalate/(R)-2-methylmalate dehydratase large subunit: leuC1.
  2-(6'-Methylthio)hexylmalic acid <=> 3-(6'-Methylthio)hexylmalic acid (R08641, EC 4.2.1.170). Catalysed by 3-isopropylmalate/(R)-2-methylmalate dehydratase large subunit: leuC1.
  2-(7'-Methylthio)heptylmalic acid <=> 3-(7'-Methylthio)heptylmalic acid (R08645, EC 4.2.1.170). Catalysed by 3-isopropylmalate/(R)-2-methylmalate dehydratase large subunit: leuC1.

Modules complete in this genome:
  Valine/isoleucine biosynthesis, pyruvate => valine / 2-oxobutanoate => isoleucine (M00019)
  Ornithine biosynthesis, glutamate => ornithine (M00028)
  Citrate cycle, first carbon oxidation, oxaloacetate => 2-oxoglutarate (M00010)
  Citrate cycle, second carbon oxidation, 2-oxoglutarate => oxaloacetate (M00011)
  Leucine biosynthesis, 2-oxoisovalerate => 2-oxoisocaproate (M00432)
  Pyruvate oxidation, pyruvate => acetyl-CoA (M00307)
